# Peptidoglycan biosynthesis - Klebsiella ornithinolytica B6
KEGG pathway ror00550
Organism: Klebsiella ornithinolytica B6 (Prokaryotes > Bacteria > Enterobacteria > Klebsiella)
The steps and any description are KEGG's general ones. This genome's genes are matched to them by orthology.
Class: Metabolism > Glycan biosynthesis and metabolism

## Reactions
* UDP-N-acetyl-alpha-D-glucosamine => UDP-N-acetyl-3-(1-carboxyvinyl)-D-glucosamine. Phosphoenolpyruvate + UDP-N-acetyl-alpha-D-glucosamine <=> UDP-N-acetyl-3-(1-carboxyvinyl)-D-glucosamine + Orthophosphate (R00660, EC 2.5.1.7). Catalysed by UDP-N-acetylglucosamine 1-carboxyvinyltransferase: RORB6_21415.
* UDP-N-acetyl-3-(1-carboxyvinyl)-D-glucosamine => UDP-N-acetylmuramate. UDP-N-acetylmuramate + NAD+ <=> UDP-N-acetyl-3-(1-carboxyvinyl)-D-glucosamine + NADH + H+ (R03191, EC 1.3.1.98). Catalysed by UDP-N-acetylmuramate dehydrogenase: murB (RORB6_17655).
* UDP-N-acetylmuramate => UDP-N-acetylmuramoyl-L-alanine. ATP + UDP-N-acetylmuramate + L-Alanine <=> ADP + Orthophosphate + UDP-N-acetylmuramoyl-L-alanine (R03193, EC 6.3.2.8). Catalysed by UDP-N-acetylmuramate--alanine ligase: murC (RORB6_14765).
* UDP-N-acetylmuramoyl-L-alanine => UDP-N-acetylmuramoyl-L-alanyl-D-glutamate. ATP + UDP-N-acetylmuramoyl-L-alanine + D-Glutamate <=> ADP + Orthophosphate + UDP-N-acetylmuramoyl-L-alanyl-D-glutamate (R02783, EC 6.3.2.9). Catalysed by UDP-N-acetylmuramoylalanine--D-glutamate ligase: murD (RORB6_14780).
* UDP-N-acetylmuramoyl-L-alanyl-gamma-D-glutamyl-L-lysine + D-Alanyl-D-alanine => UDPMurNAc(oyl-L-Ala-D-gamma-Glu-L-Lys-D-Ala-D-Ala). ATP + UDP-N-acetylmuramoyl-L-alanyl-gamma-D-glutamyl-L-lysine + D-Alanyl-D-alanine <=> ADP + Orthophosphate + UDPMurNAc(oyl-L-Ala-D-gamma-Glu-L-Lys-D-Ala-D-Ala) (R04573, EC 6.3.2.10). Catalysed by UDP-N-acetylmuramoyl-tripeptide--D-alanyl-D-alanine ligase: murF (RORB6_14790).
* UDPMurNAc(oyl-L-Ala-D-gamma-Glu-L-Lys-D-Ala-D-Ala) + di-trans,poly-cis-Undecaprenyl phosphate => MurAc(oyl-L-Ala-D-gamma-Glu-L-Lys-D-Ala-D-Ala)-diphospho-undecaprenol. UDPMurNAc(oyl-L-Ala-D-gamma-Glu-L-Lys-D-Ala-D-Ala) + di-trans,poly-cis-Undecaprenyl phosphate <=> UMP + MurAc(oyl-L-Ala-D-gamma-Glu-L-Lys-D-Ala-D-Ala)-diphospho-undecaprenol (R05629, EC 2.7.8.13). Catalysed by phospho-N-acetylmuramoyl-pentapeptide-transferase: mraY (RORB6_14785).
* MurAc(oyl-L-Ala-D-gamma-Glu-L-Lys-D-Ala-D-Ala)-diphospho-undecaprenol => Undecaprenyl-diphospho-N-acetylmuramoyl-(N-acetylglucosamine)-L-alanyl-gamma-D-glutamyl-L-lysyl-D-alanyl-D-alanine. MurAc(oyl-L-Ala-D-gamma-Glu-L-Lys-D-Ala-D-Ala)-diphospho-undecaprenol + UDP-N-acetyl-alpha-D-glucosamine <=> Undecaprenyl-diphospho-N-acetylmuramoyl-(N-acetylglucosamine)-L-alanyl-gamma-D-glutamyl-L-lysyl-D-alanyl-D-alanine + UDP (R05662, EC 2.4.1.227). Catalysed by UDP-N-acetylglucosamine--N-acetylmuramyl-(pentapeptide) pyrophosphoryl-undecaprenol N-acetylglucosamine transferase: murG (RORB6_14770).
* UDP-N-acetylmuramoyl-L-alanyl-D-glutamate => UDP-N-acetylmuramoyl-L-alanyl-gamma-D-glutamyl-meso-2,6-diaminopimelate. ATP + UDP-N-acetylmuramoyl-L-alanyl-D-glutamate + meso-2,6-Diaminoheptanedioate <=> ADP + Orthophosphate + UDP-N-acetylmuramoyl-L-alanyl-gamma-D-glutamyl-meso-2,6-diaminopimelate (R02788, EC 6.3.2.13). Catalysed by UDP-N-acetylmuramoyl-L-alanyl-D-glutamate--2,6-diaminopimelate ligase: murE (RORB6_14795).
* UDP-N-acetylmuramoyl-L-alanyl-gamma-D-glutamyl-meso-2,6-diaminopimelate + D-Alanyl-D-alanine => UDP-N-acetylmuramoyl-L-alanyl-D-glutamyl-6-carboxy-L-lysyl-D-alanyl-D-alanine. ATP + UDP-N-acetylmuramoyl-L-alanyl-gamma-D-glutamyl-meso-2,6-diaminopimelate + D-Alanyl-D-alanine <=> ADP + Orthophosphate + UDP-N-acetylmuramoyl-L-alanyl-D-glutamyl-6-carboxy-L-lysyl-D-alanyl-D-alanine (R04617, EC 6.3.2.10). Catalysed by UDP-N-acetylmuramoyl-tripeptide--D-alanyl-D-alanine ligase: murF.
* UDP-N-acetylmuramoyl-L-alanyl-D-glutamyl-6-carboxy-L-lysyl-D-alanyl-D-alanine + di-trans,poly-cis-Undecaprenyl phosphate => Undecaprenyl-diphospho-N-acetylmuramoyl-L-alanyl-D-glutamyl-meso-2,6-diaminopimeloyl-D-alanyl-D-alanine. UDP-N-acetylmuramoyl-L-alanyl-D-glutamyl-6-carboxy-L-lysyl-D-alanyl-D-alanine + di-trans,poly-cis-Undecaprenyl phosphate <=> UMP + Undecaprenyl-diphospho-N-acetylmuramoyl-L-alanyl-D-glutamyl-meso-2,6-diaminopimeloyl-D-alanyl-D-alanine (R05630, EC 2.7.8.13). Catalysed by phospho-N-acetylmuramoyl-pentapeptide-transferase: mraY.
* Undecaprenyl-diphospho-N-acetylmuramoyl-L-alanyl-D-glutamyl-meso-2,6-diaminopimeloyl-D-alanyl-D-alanine => Undecaprenyl-diphospho-N-acetylmuramoyl-(N-acetylglucosamine)-L-alanyl-D-glutamyl-meso-2,6-diaminopimeloyl-D-alanyl-D-alanine. Undecaprenyl-diphospho-N-acetylmuramoyl-L-alanyl-D-glutamyl-meso-2,6-diaminopimeloyl-D-alanyl-D-alanine + UDP-N-acetyl-alpha-D-glucosamine <=> Undecaprenyl-diphospho-N-acetylmuramoyl-(N-acetylglucosamine)-L-alanyl-D-glutamyl-meso-2,6-diaminopimeloyl-D-alanyl-D-alanine + UDP (R05032, EC 2.4.1.227). Catalysed by UDP-N-acetylglucosamine--N-acetylmuramyl-(pentapeptide) pyrophosphoryl-undecaprenol N-acetylglucosamine transferase: murG.
* UDP-N-acetyl-3-(1-carboxyvinyl)-D-glucosamine => UDP-N-acetylmuramate. UDP-N-acetylmuramate + NADP+ <=> UDP-N-acetyl-3-(1-carboxyvinyl)-D-glucosamine + NADPH + H+ (R03192, EC 1.3.1.98). Catalysed by UDP-N-acetylmuramate dehydrogenase: murB.
* D-Alanine <=> D-Alanyl-D-alanine. ATP + 2 D-Alanine <=> ADP + Orthophosphate + D-Alanyl-D-alanine (R01150, EC 6.3.2.4). Catalysed by D-alanine-D-alanine ligase: ddl (RORB6_13625), ddl (RORB6_14760).
* trans,trans-Farnesyl diphosphate => di-trans,poly-cis-Undecaprenyl diphosphate. trans,trans-Farnesyl diphosphate + 8 Isopentenyl diphosphate <=> di-trans,poly-cis-Undecaprenyl diphosphate + 8 Diphosphate (R06447, EC 2.5.1.31). Catalysed by undecaprenyl diphosphate synthase: RORB6_14240.
* di-trans,poly-cis-Undecaprenyl diphosphate => di-trans,poly-cis-Undecaprenyl phosphate. di-trans,poly-cis-Undecaprenyl diphosphate + H2O <=> di-trans,poly-cis-Undecaprenyl phosphate + Orthophosphate (R05627, EC 3.6.1.27). Catalysed by undecaprenyl-diphosphatase: RORB6_22005; undecaprenyl-diphosphatase: RORB6_10815, RORB6_24250.

## Other genes on the map
* mtgA (RORB6_21325): monofunctional biosynthetic peptidoglycan transglycosylase [K03814; EC 2.4.99.28]
* mrcA (RORB6_20595): penicillin-binding protein 1a [K05366; EC 2.4.99.28, 3.4.16.4]
* mrcB (RORB6_14355): bifunctional glycosyl transferase/transpeptidase [K05365; EC 2.4.99.28, 3.4.16.4]
* RORB6_00325: penicillin-binding protein 1C [K05367; EC 2.4.99.28]
* RORB6_14775: cell division protein FtsW [K03588; EC 2.4.99.28]
* RORB6_11735: cell wall shape-determining protein [K05837; EC 2.4.99.28]
* RORB6_06480: penicillin-binding protein 2 [K05515; EC 3.4.16.4]
* RORB6_11730: penicillin-binding protein 2 [K05515; EC 3.4.16.4]
* RORB6_03085: cell division protein FtsI [K03587; EC 3.4.16.4]
* RORB6_14800: peptidoglycan synthase FtsI [K03587; EC 3.4.16.4]
* dacD (RORB6_02250): D-alanyl-D-alanine carboxypeptidase [K07258; EC 3.4.16.4]
* RORB6_10825: D-alanyl-D-alanine carboxypeptidase fraction C [K07258; EC 3.4.16.4]
* RORB6_11745: D-alanyl-D-alanine carboxypeptidase fraction A [K07258; EC 3.4.16.4]
* RORB6_21450: D-alanyl-D-alanine carboxypeptidase/endopeptidase [K07259; EC 3.4.16.4, 3.4.21.-]
